AGORA 1.03 Methanosphaera stadtmanae DSM 3091: Arginine and proline metabolism
Organism: Methanosphaera stadtmanae DSM 3091
10 reactions and 10 genes.

- N(2)-acetyl-L-ornithine + Carbamoyl phosphate → N-Acetyl-L-citrulline + phosphate in the cytosol. N-acetylornithine carbamoyltransferase, encoded by g.948.peg.969.
- N(2)-acetyl-L-ornithine + 2-Oxoglutarate ⇌ 2-acetamido-5-oxopentanoate + L-glutamate(1-) in the cytosol. acetylornithine transaminase (EC 2.6.1.11), encoded by g.948.peg.883.
- N(2)-acetyl-L-ornithine + L-glutamate(1-) ⇌ N-acetyl-L-glutamate(2-) + Ornithine in the cytosol. ornithine transacetylase (EC 2.3.1.35), encoded by g.948.peg.1422.
- N-acetyl-L-glutamate(2-) + ATP → N-acetyl-L-gamma-glutamyl phosphate(3-) + ADP in the cytosol. acetylglutamate kinase (EC 2.7.2.8), encoded by g.948.peg.1027.
- agmatinium(2+) + H2O → Putrescine + Urea in the cytosol. agmatinase (EC 3.5.3.11), encoded by g.948.peg.511.
- 2-Oxoglutarate + erythro-4-hydroxy-L-glutamate(1-) → 4-hydroxy-2-oxoglutarate(2-) + L-glutamate(1-) in the cytosol. L-Erythro-4-Hydroxyglutamate:2-Oxoglutarate Aminotransferase (EC 2.6.1.23), encoded by g.948.peg.459 or g.948.peg.496.
- 5-Methylthioadenosine + phosphate → 5-Methylthio-5-deoxy-D-ribose 1-phosphate + Adenine in the cytosol. 5-Methylthioadenosine Phosphorylase (EC 2.4.2.28), encoded by g.948.peg.1203.
- 5-Methylthio-5-deoxy-D-ribose 1-phosphate ⇌ 5-Methylthio-5-deoxy-D-ribulose 1-phosphate in the cytosol. 5-Methylthioribose-1-Phosphate Isomerase (EC 5.3.1.23), encoded by g.948.peg.1423.
- NADP+ + L-proline ⇌ 1-Pyrroline-5-carboxylate + 2 H+ + NADPH in the cytosol. L-ProlineNADP+ 5-oxidoreductase, encoded by g.948.peg.934.
- NAD+ + L-proline → 1-Pyrroline-5-carboxylate + 2 H+ + NADH in the cytosol. L-ProlineNAD+ 5-Oxidoreductase (EC 1.5.1.2, 1.5.99.8), encoded by g.948.peg.934.

Genes: g.948.peg.1027, g.948.peg.969, g.948.peg.883, g.948.peg.511, g.948.peg.459, g.948.peg.496, g.948.peg.1203, g.948.peg.1423, g.948.peg.1422, g.948.peg.934